One subsystem of L_lactis_310 (DriesClose/Validation-PaRMMoSaHN), a genome-scale metabolic model of an organism or community that the file does not name: 5 reactions and 1 gene.

reaction | equation | compartment | EC | gene rule | PMID
GTP 7,8-8,9-dihydrolase | H2O + GTP -> 2 H+ + Formate + 7,8-Dihydroneopterin 3'-triphosphate | cytosol | 3.5.4.16 | MAHDIM_06575 | -
formamidopyrimidine nucleoside triphosphate amidohydrolase | H2O + Formamidopyrimidine nucleoside triphosphate <-> H+ + Formate + 2,5-Diaminopyrimidine nucleoside triphosphate | cytosol | 3.5.4.16 | MAHDIM_06575 | -
2,5-Diaminopyrimidine nucleoside triphosphate mutase | 2,5-Diaminopyrimidine nucleoside triphosphate <-> 2,5-Diamino-6-(5'-triphosphoryl-3',4'-trihydroxy-2'-oxopentyl)- amino-4-oxopyrimidine | cytosol | 3.5.4.16 | MAHDIM_06575 | -
2-Amino-4-hydroxy-6-(erythro-1,2,3-trihydroxypropyl) dihydropteridine triphosphate hydrolase | 2,5-Diamino-6-(5'-triphosphoryl-3',4'-trihydroxy-2'-oxopentyl)- amino-4-oxopyrimidine -> H2O + 7,8-Dihydroneopterin 3'-triphosphate | cytosol | 3.5.4.16 | MAHDIM_06575 | -
GTP 8,9-hydrolase | H2O + GTP -> H+ + Formamidopyrimidine nucleoside triphosphate | cytosol | 3.5.4.16 | MAHDIM_06575 | -

Subsystem: preQ0 biosynthesis